SRR9219888.asm1 (Gibbons-Lab/2021_microbiome_course_data): Phosphate and sulfur
Organism: an organism or community that the file does not name
8 reactions and 3 genes.
The model file names no subsystems; reactions are grouped by the subsystem or pathway that their identifiers have in BiGG, VMH, KEGG or MetaCyc, so a group may be only a fragment of its pathway.

1. FMN dependent monooxygenase  ethanesulfonate
   Ethanesulfonate + Flavin mononucleotide reduced C17H21N4O9P + O2 → Acetaldehyde + FMN C17H19N4O9P + H2O + H+ + Sulfite  (cytosol)
   Genes: k141_23_27
   MetaNetX MNXR99486

2. Sulfite reductase  NADPH2, EC 1.8.1.2
   3 H2O + Hydrogen sulfide + 3 NADP+ ⇌ 5 H+ + 3 NADPH + Sulfite  (cytosol)
   Genes: k141_43_15 or k141_43_16
   Rhea 13801, 13802; KEGG R00858; MetaNetX MNXR104650

3. FMN dependent monooxygenase  butanesulfonate
   Butanesulfonate + Flavin mononucleotide reduced C17H21N4O9P + O2 → Butanal + FMN C17H19N4O9P + H2O + H+ + Sulfite  (cytosol)
   Genes: k141_23_27
   MetaNetX MNXR99488

4. FMN dependent monooxygenase  hexanesulfonate
   Flavin mononucleotide reduced C17H21N4O9P + Hexanesulfonate + O2 → FMN C17H19N4O9P + H2O + H+ + Hexanal + Sulfite  (cytosol)
   Genes: k141_23_27
   MetaNetX MNXR99490

5. FMN dependent monooxygenase  taurine
   Flavin mononucleotide reduced C17H21N4O9P + O2 + Taurine → Aminoacetaldehyde C2H5NO + FMN C17H19N4O9P + H2O + H+ + Sulfite  (cytosol)
   Genes: k141_23_27
   MetaNetX MNXR99492

6. FMN dependent monooxygenase  sulfoacetate
   Flavin mononucleotide reduced C17H21N4O9P + O2 + Sulfoacetate → FMN C17H19N4O9P + Glyoxylate + H2O + H+ + Sulfite  (cytosol)
   Genes: k141_23_27
   MetaNetX MNXR99494

7. FMN dependent monooxygenase  isethionate
   Flavin mononucleotide reduced C17H21N4O9P + Isethionate + O2 → FMN C17H19N4O9P + Glycolaldehyde + H2O + H+ + Sulfite  (cytosol)
   Genes: k141_23_27
   MetaNetX MNXR99496

8. FmnRD dependent monooxygenase  methanesulfonate
   Flavin mononucleotide reduced C17H21N4O9P + Methanesulfonate + O2 → Formaldehyde + FMN C17H19N4O9P + H2O + H+ + Sulfite  (cytosol)
   Genes: k141_23_27
   MetaNetX MNXR99497